# Cardiolipin Biosynthesis CL(i-12:0/a-17:0/i-16:0/i-24:0)[rac] (SMP0367463)

Organism: Homo sapiens
Category: Metabolite Pathway / Metabolic

## Description
Cardiolipin (CL) is an important component of the inner mitochondrial membrane where it constitutes about 20% of the total lipid composition. It is essential for the optimal function of numerous enzymes that are involved in mitochondrial energy metabolism (Wikipedia). Cardiolipin biosynthesis occurs mainly in the mitochondria, but there also exists an alternative synthesis route for CDP-diacylglycerol that takes place in the endoplasmic reticulum. This second route may supplement this pathway. All membrane-localized enzymes are coloured dark green in the image. First, dihydroxyacetone phosphate (or glycerone phosphate) from glycolysis is used by the cytosolic enzyme glycerol-3-phosphate dehydrogenase [NAD(+)] to synthesize sn-glycerol 3-phosphate. Second, the mitochondrial outer membrane enzyme glycerol-3-phosphate acyltransferase esterifies an acyl-group to the sn-1 position of sn-glycerol 3-phosphate to form 1-acyl-sn-glycerol 3-phosphate (lysophosphatidic acid or LPA). Third, the enzyme 1-acyl-sn-glycerol-3-phosphate acyltransferase converts LPA into phosphatidic acid (PA or 1,2-diacyl-sn-glycerol 3-phosphate) by esterifying an acyl-group to the sn-2 position of the glycerol backbone. PA is then transferred to the inner mitochondrial membrane to continue cardiolipin synthesis. Fourth, magnesium-dependent phosphatidate cytidylyltransferase catalyzes the conversion of PA into CDP-diacylglycerol. Fifth, CDP-diacylglycerol--glycerol-3-phosphate 3-phosphatidyltransferase synthesizes phosphatidylglycerophosphate (PGP). Sixth, phosphatidylglycerophosphatase and protein-tyrosine phosphatase dephosphorylates PGP to form phosphatidylglycerol (PG). Last, cardiolipin synthase catalyzes the synthesis of cardiolipin by transferring a phosphatidyl group from a second CDP-diacylglycerol to PG. It requires a divalent metal cation cofactor.

## Proteins
Glycerol-3-phosphate dehydrogenase [NAD(+)], cytoplasmic (GPD1, P21695); 1-Acyl-sn-glycerol-3-phosphate acyltransferase epsilon (AGPAT5, Q9NUQ2); Phosphatidate cytidylyltransferase 2 (CDS2, O95674); CDP-diacylglycerol--glycerol-3-phosphate 3-phosphatidyltransferase, mitochondrial (PGS1, Q32NB8); Phosphatidylglycerophosphatase and protein-tyrosine phosphatase 1 (PTPMT1, Q8WUK0); Cardiolipin synthase (CRLS1, Q9UJA2); Glycerol-3-phosphate acyltransferase

## Genes in the diagram
GPAM

## Metabolites
Anteisoheptadecanoyl-CoA; CDP-DG(i-12:0/a-17:0); CDP-DG(i-16:0/i-24:0); Coenzyme A; Cytidine monophosphate; Cytidine triphosphate; Dihydroxyacetone phosphate; Glycerol 3-phosphate; Hydrogen Ion; Isododecanoyl-CoA; LysoPA(i-12:0/0:0); NAD; NADH; PA(i-12:0/a-17:0); PG(16:0/16:0); PGP(i-12:0/a-17:0); Phosphate; Pyrophosphate; Water

## Reactions among these elements
1. Dihydroxyacetone phosphate + NADH => Glycerol 3-phosphate + NAD; enzyme: Glycerol-3-phosphate dehydrogenase [NAD(+)], cytoplasmic (GPD1)
2. Isododecanoyl-CoA + Glycerol 3-phosphate => Coenzyme A + LysoPA(i-12:0/0:0); enzyme: Glycerol-3-phosphate acyltransferase (GPAM)
3. LysoPA(i-12:0/0:0) + Anteisoheptadecanoyl-CoA => PA(i-12:0/a-17:0) + Coenzyme A; enzyme: 1-Acyl-sn-glycerol-3-phosphate acyltransferase epsilon (AGPAT5)
4. Cytidine triphosphate + PA(i-12:0/a-17:0) => Pyrophosphate + CDP-DG(i-12:0/a-17:0); enzyme: Phosphatidate cytidylyltransferase 2 (CDS2)
5. CDP-DG(i-12:0/a-17:0) + Glycerol 3-phosphate => PGP(i-12:0/a-17:0) + Cytidine monophosphate; enzyme: CDP-diacylglycerol--glycerol-3-phosphate 3-phosphatidyltransferase, mitochondrial (PGS1)

## References
PMID 16678169, PMID 21173190, PMID 22409430, PMID 16460752, PMID 24549054, PMID 7772607, PMID 14702039, PMID 17974005